Pathway: Steroid degradation - Salmonella enterica subsp. enterica serovar Agona SL483
KEGG pathway sea00984
Organism: Salmonella enterica subsp. enterica serovar Agona SL483 (Prokaryotes > Bacteria > Enterobacteria > Salmonella)
Derived from the reference map by orthology, which does not show that the pathway is active here.
Class: Metabolism > Xenobiotics biodegradation and metabolism

Reactions:
- 3-[(3aS,4S,5R,7aS)-5-Hydroxy-7a-methyl-1-oxooctahydro-1H-inden-4-yl]-3-oxopropanoyl-CoA => Acetyl-CoA + (3aS,4S,5R,7aS)-5-Hydroxy-7a-methyl-1-oxooctahydro-1H-indene-4-carboxyl-CoA. 3-[(3aS,4S,5R,7aS)-5-Hydroxy-7a-methyl-1-oxooctahydro-1H-inden-4-yl]-3-oxopropanoyl-CoA + CoA <=> (3aS,4S,5R,7aS)-5-Hydroxy-7a-methyl-1-oxooctahydro-1H-indene-4-carboxyl-CoA + Acetyl-CoA (R13479, EC 2.3.1.16). Catalysed by acetyl-CoA acyltransferase: fadI (SeAg_B2529), fadA (SeAg_B4212).
- 9-Carboxy-6-methyl-3,7-dioxononanoyl-CoA => Acetyl-CoA + 7-Carboxy-4-methyl-5-oxoheptanoyl-CoA. 9-Carboxy-6-methyl-3,7-dioxononanoyl-CoA + CoA <=> 7-Carboxy-4-methyl-5-oxoheptanoyl-CoA + Acetyl-CoA (R13483, EC 2.3.1.16). Catalysed by acetyl-CoA acyltransferase: fadI, fadA.
- 3,24-Dioxocholest-4-en-26-oyl-CoA => Propanoyl-CoA + 3-Oxochol-4-en-24-oyl-CoA. 3,24-Dioxocholest-4-en-26-oyl-CoA + CoA <=> 3-Oxochol-4-en-24-oyl-CoA + Propanoyl-CoA (R13467, EC 2.3.1.16). Catalysed by acetyl-CoA acyltransferase: fadI, fadA.
- 3,22-Dioxochol-4-en-24-oyl-CoA => Acetyl-CoA + 3-Oxopregnene-20-carboxyl-CoA. 3,22-Dioxochol-4-en-24-oyl-CoA + CoA <=> 3-Oxopregnene-20-carboxyl-CoA + Acetyl-CoA (R13471, EC 2.3.1.16). Catalysed by acetyl-CoA acyltransferase: fadI, fadA.
